filtered-Reactions.tbl (DriesClose/Validation-PaRMMoSaHN): cis-vaccenate biosynthesis
Organism: an organism or community that the file does not name
21 reactions and 5 genes.

1. Butyryl-[acyl-carrier protein]:malonyl-CoA C-acyltransferase(decarboxylating, oxoacyl- and enoyl-reducing) (rxn05322_c0), EC 1.3.1.9
   H+ + NADH + But-2-enoyl-[acyl-carrier protein] => NAD + Butyryl-ACP  (cytosol)
   Genes: HFBJIN_05815 or HFBJIN_05820
   KEGG R04429; MetaNetX MNXR108883

2. butyryl-[acyl-carrier protein]:malonyl-[acyl-carrier-protein] C-acyltransferase (decarboxylating) (rxn05346_c0), EC 2.3.1.179, 2.3.1.41
   H+ + Butyryl-ACP + Malonyl-acyl-carrierprotein- => CO2 + 3-Oxohexanoyl-[acp] + ACP  (cytosol)
   Genes: HFBJIN_05810 or HFBJIN_05820 or HFBJIN_05830 or HFBJIN_20365
   KEGG R04952; MetaNetX MNXR109245

3. Tetradecanoyl-[acyl-carrier protein]:malonyl-CoA C-acyltransferase(decarboxylating, oxoacyl- and enoyl-reducing) (rxn05323_c0), EC 1.3.1.9
   H+ + NADH + (2E)-Tetradecenoyl-[acp] => NAD + Myristoyl-ACP  (cytosol)
   Genes: HFBJIN_05815 or HFBJIN_05820
   KEGG R04966; MetaNetX MNXR109255

4. Tetradecanoyl-[acyl-carrier protein]:malonyl-[acyl-carrier-protein] C-acyltransferase (decarboxylating) (rxn05344_c0), EC 2.3.1.179, 2.3.1.41
   H+ + Myristoyl-ACP + Malonyl-acyl-carrierprotein- => CO2 + 3-oxohexadecanoyl-acp + ACP  (cytosol)
   Genes: HFBJIN_05810 or HFBJIN_05820 or HFBJIN_05830 or HFBJIN_20365
   KEGG R04968; MetaNetX MNXR109257

5. Dodecanoyl-[acyl-carrier protein]:malonyl-CoA C-acyltransferase(decarboxylating, oxoacyl- and enoyl-reducing) (rxn05324_c0), EC 1.3.1.9
   H+ + NADH + (2E)-Dodecenoyl-[acp] => NAD + Dodecanoyl-ACP  (cytosol)
   Genes: HFBJIN_05815 or HFBJIN_05820
   KEGG R04724; MetaNetX MNXR109080

6. dodecanoyl-[acyl-carrier-protein]:malonyl-[acyl-carrier-protein] C-acyltransferase (decarboxylating) (rxn05345_c0), EC 2.3.1.179, 2.3.1.41
   H+ + Dodecanoyl-ACP + Malonyl-acyl-carrierprotein- => CO2 + 3-oxotetradecanoyl-acp + ACP  (cytosol)
   Genes: HFBJIN_05810 or HFBJIN_05820 or HFBJIN_05830 or HFBJIN_20365
   KEGG R04726; MetaNetX MNXR109082

7. Octanoyl-[acyl-carrier protein]:malonyl-CoA C-acyltransferase(decarboxylating, oxoacyl- and enoyl-reducing) (rxn05325_c0), EC 1.3.1.9
   H+ + NADH + (2E)-Octenoyl-[acp] => NAD + Octanoyl-ACP  (cytosol)
   Genes: HFBJIN_05815 or HFBJIN_05820
   KEGG R04958; MetaNetX MNXR109249

8. Octanoyl-[acyl-carrier protein]:malonyl-[acyl-carrier-protein] C-acyltransferase (decarboxylating) (rxn05343_c0), EC 2.3.1.179, 2.3.1.41
   H+ + Octanoyl-ACP + Malonyl-acyl-carrierprotein- => CO2 + 3-oxodecanoyl-acp + ACP  (cytosol)
   Genes: HFBJIN_05810 or HFBJIN_05820 or HFBJIN_05830 or HFBJIN_20365
   KEGG R04960; MetaNetX MNXR109251

9. Hexanoyl-[acyl-carrier protein]:malonyl-CoA C-acyltransferase(decarboxylating, oxoacyl- and enoyl-reducing) (rxn05326_c0), EC 1.3.1.9
   H+ + NADH + (2E)-Hexenoyl-[acp] => NAD + Hexanoyl-ACP  (cytosol)
   Genes: HFBJIN_05815 or HFBJIN_05820
   KEGG R04955; MetaNetX MNXR109246

10. hexanoyl-[acyl-carrier protein]:malonyl-[acyl-carrier-protein] C-acyltransferase (decarboxylating) (rxn05350_c0), EC 2.3.1.179, 2.3.1.41
   H+ + Hexanoyl-ACP + Malonyl-acyl-carrierprotein- => CO2 + 3-oxooctanoyl-acp + ACP  (cytosol)
   Genes: HFBJIN_05810 or HFBJIN_05820 or HFBJIN_05830 or HFBJIN_20365
   KEGG R04957; MetaNetX MNXR109248

11. Decanoyl-[acyl-carrier protein]:malonyl-CoA C-acyltransferase(decarboxylating, oxoacyl- and enoyl-reducing) (rxn05327_c0), EC 1.3.1.9
   H+ + NADH + (2E)-Decenoyl-[acp] => NAD + Decanoyl-ACP  (cytosol)
   Genes: HFBJIN_05815 or HFBJIN_05820
   KEGG R04961; MetaNetX MNXR109252

12. Decanoyl-[acyl-carrier protein]:malonyl-[acyl-carrier-protein] C-acyltransferase (decarboxylating) (rxn05348_c0), EC 2.3.1.179, 2.3.1.41
   H+ + Decanoyl-ACP + Malonyl-acyl-carrierprotein- => CO2 + 3-oxododecanoyl-acp + ACP  (cytosol)
   Genes: HFBJIN_05810 or HFBJIN_05820 or HFBJIN_05830 or HFBJIN_20365
   KEGG R04963; MetaNetX MNXR109254

13. Hexadecanoyl-[acyl-carrier protein]:malonyl-CoA C-acyltransferase(decarboxylating, oxoacyl- and enoyl-reducing) (rxn05328_c0), EC 1.3.1.9
   H+ + NADH + (2E)-Hexadecenoyl-[acp] => NAD + hexadecanoyl-acp  (cytosol)
   Genes: HFBJIN_05815 or HFBJIN_05820
   KEGG R04969; MetaNetX MNXR109258

14. Acyl-[acyl-carrier-protein]:malonyl-[acyl-carrier-protein] C-acyltransferase (decarboxylating) (rxn05347_c0), EC 2.3.1.179, 2.3.1.41
   H+ + Malonyl-acyl-carrierprotein- + Acetyl-ACP => CO2 + Acetoacetyl-ACP + ACP  (cytosol)
   Genes: HFBJIN_05810 or HFBJIN_05820 or HFBJIN_05830 or HFBJIN_20365
   KEGG R04355; MetaNetX MNXR100912

15. acyl-[acyl-carrier-protein]:NAD+ oxidoreductase (rxn05994_c0), EC 1.3.1.9
   H+ + NADH + trans-2,3-Dehydroacyl-[acyl-carrier protein] => NAD + Acyl-[acyl-carrier protein]  (cytosol)
   Genes: HFBJIN_05815
   KEGG R01403; MetaNetX MNXR106970

16. rxn07579 (rxn07579_c0), EC 1.3.1.9
   H+ + NADH + (2E)-Octadecenoyl-[acp] => NAD + Stearoyl-[acyl-carrier protein]  (cytosol)
   Genes: HFBJIN_05815
   KEGG R07765; MetaNetX MNXR111353

17. enoyl-[acyl-carrier-protein] reductase (NADH) (n-C12:1) (rxn08386_c0), EC 1.3.1.9
   H+ + NADH + trans-3-cis-5-dodecenoyl-[acyl-carrier protein] <=> NAD + cis-dodec-5-enoyl-[acyl-carrier protein]  (cytosol)
   Genes: HFBJIN_05815

18. enoyl-[acyl-carrier-protein] reductase (NADH) (n-C14:1) (rxn08390_c0), EC 1.3.1.9
   H+ + NADH + trans-3-cis-7-myristoleoyl-[acyl-carrier protein] <=> NAD + Tetradecenoyl-ACP  (cytosol)
   Genes: HFBJIN_05815

19. trans hexadecenoyl-[acp] reductase (rxn08392_c0), EC 1.3.1.9
   H+ + NADH + (2E)-Hexadecenoyl-[acp] => NAD + Palmitoyl-ACP  (cytosol)
   Genes: HFBJIN_05815

20. enoyl-[acyl-carrier-protein] reductase (NADH) (n-C16:1) (rxn08394_c0), EC 1.3.1.9
   H+ + NADH + trans-3-cis-9-palmitoleoyl-[acyl-carrier protein] <=> NAD + Hexadecenoyl-ACP  (cytosol)
   Genes: HFBJIN_05815

21. enoyl-[acyl-carrier-protein] reductase (NADH) (n-C18:1) (rxn08398_c0), EC 1.3.1.9
   H+ + NADH + trans-3-cis-11-vacceoyl-[acyl-carrier protein] <=> NAD + Octadecenoyl-ACP  (cytosol)
   Genes: HFBJIN_05815

Genes: HFBJIN_05815, HFBJIN_05820, HFBJIN_05810, HFBJIN_05830, HFBJIN_20365